# Fatty acid metabolism - Microcebus murinus (gray mouse lemur) (part 1 of 2)
KEGG pathway mmur01212
Organism: Microcebus murinus (gray mouse lemur) (Eukaryotes > Animals > Mammals > Primates)
Projected from a reference pathway through KEGG orthologs, so not all of it need apply to this organism.
Class: Pathway map

Fatty acid biosynthesis, elongation (module M00083, complete in this genome):
1) Acetyl-[acyl-carrier protein] + Malonyl-[acyl-carrier protein] => Acetoacetyl-[acp]. Acetyl-[acyl-carrier protein] + Malonyl-[acyl-carrier protein] <=> Acetoacetyl-[acp] + CO2 + Acyl-carrier protein (R04355, EC 2.3.1.179, 2.3.1.85). Catalysed by fatty acid synthase, animal type: FASN (105878096); 3-oxoacyl-[acyl-carrier-protein] synthase II: OXSM (105883234).
2) Acetoacetyl-[acp] => (3R)-3-Hydroxybutanoyl-[acyl-carrier protein]. (3R)-3-Hydroxybutanoyl-[acyl-carrier protein] + NADP+ <=> Acetoacetyl-[acp] + NADPH + H+ (R04533, EC 2.3.1.85, 1.1.1.-). Catalysed by fatty acid synthase, animal type: FASN; carbonyl reductase 4 / 3-oxoacyl-[acyl-carrier protein] reductase beta subunit: CBR4 (105874616).
3) (3R)-3-Hydroxybutanoyl-[acyl-carrier protein] => But-2-enoyl-[acyl-carrier protein]. (3R)-3-Hydroxybutanoyl-[acyl-carrier protein] <=> But-2-enoyl-[acyl-carrier protein] + H2O (R04428, EC 2.3.1.85, 4.2.1.-). Catalysed by fatty acid synthase, animal type: FASN; 3-hydroxyacyl-thioester dehydratase, animal type: 105884315, RPP14 (105884919).
4) But-2-enoyl-[acyl-carrier protein] => Butyryl-[acp]. Butyryl-[acp] + NADP+ <=> But-2-enoyl-[acyl-carrier protein] + NADPH + H+ (R04430, EC 2.3.1.85, 1.3.1.-). Catalysed by fatty acid synthase, animal type: FASN; mitochondrial enoyl-[acyl-carrier protein] reductase / trans-2-enoyl-CoA reductase: MECR (105863490).
5) Butyryl-[acp] + Malonyl-[acyl-carrier protein] => 3-Oxohexanoyl-[acp]. Butyryl-[acp] + Malonyl-[acyl-carrier protein] <=> 3-Oxohexanoyl-[acp] + CO2 + Acyl-carrier protein (R04952, EC 2.3.1.179, 2.3.1.85). Catalysed by fatty acid synthase, animal type: FASN; 3-oxoacyl-[acyl-carrier-protein] synthase II: OXSM.
6) 3-Oxohexanoyl-[acp] => (3R)-3-Hydroxyhexanoyl-[acyl-carrier protein]. (3R)-3-Hydroxyhexanoyl-[acyl-carrier protein] + NADP+ <=> 3-Oxohexanoyl-[acp] + NADPH + H+ (R04953, EC 2.3.1.85, 1.1.1.-). Catalysed by fatty acid synthase, animal type: FASN; carbonyl reductase 4 / 3-oxoacyl-[acyl-carrier protein] reductase beta subunit: CBR4.
7) (3R)-3-Hydroxyhexanoyl-[acyl-carrier protein] => trans-Hex-2-enoyl-[acp]. (3R)-3-Hydroxyhexanoyl-[acyl-carrier protein] <=> trans-Hex-2-enoyl-[acp] + H2O (R04954, EC 2.3.1.85, 4.2.1.-). Catalysed by fatty acid synthase, animal type: FASN; 3-hydroxyacyl-thioester dehydratase, animal type: 105884315, RPP14.
8) trans-Hex-2-enoyl-[acp] => Hexanoyl-[acp]. Hexanoyl-[acp] + NADP+ <=> trans-Hex-2-enoyl-[acp] + NADPH + H+ (R04956, EC 2.3.1.85, 1.3.1.-). Catalysed by fatty acid synthase, animal type: FASN; mitochondrial enoyl-[acyl-carrier protein] reductase / trans-2-enoyl-CoA reductase: MECR.
9) Hexanoyl-[acp] + Malonyl-[acyl-carrier protein] => 3-Oxooctanoyl-[acp]. Hexanoyl-[acp] + Malonyl-[acyl-carrier protein] <=> 3-Oxooctanoyl-[acp] + CO2 + Acyl-carrier protein (R04957, EC 2.3.1.179, 2.3.1.85). Catalysed by fatty acid synthase, animal type: FASN; 3-oxoacyl-[acyl-carrier-protein] synthase II: OXSM.
10) 3-Oxooctanoyl-[acp] => (3R)-3-Hydroxyoctanoyl-[acyl-carrier protein]. (3R)-3-Hydroxyoctanoyl-[acyl-carrier protein] + NADP+ <=> 3-Oxooctanoyl-[acp] + NADPH + H+ (R04536, EC 2.3.1.85, 1.1.1.-). Catalysed by fatty acid synthase, animal type: FASN; carbonyl reductase 4 / 3-oxoacyl-[acyl-carrier protein] reductase beta subunit: CBR4.
11) (3R)-3-Hydroxyoctanoyl-[acyl-carrier protein] => trans-Oct-2-enoyl-[acp]. (3R)-3-Hydroxyoctanoyl-[acyl-carrier protein] <=> trans-Oct-2-enoyl-[acp] + H2O (R04537, EC 2.3.1.85, 4.2.1.-). Catalysed by fatty acid synthase, animal type: FASN; 3-hydroxyacyl-thioester dehydratase, animal type: 105884315, RPP14.
12) trans-Oct-2-enoyl-[acp] => Octanoyl-[acp]. Octanoyl-[acp] + NADP+ <=> trans-Oct-2-enoyl-[acp] + NADPH + H+ (R04959, EC 2.3.1.85, 1.3.1.-). Catalysed by fatty acid synthase, animal type: FASN; mitochondrial enoyl-[acyl-carrier protein] reductase / trans-2-enoyl-CoA reductase: MECR.
13) Octanoyl-[acp] + Malonyl-[acyl-carrier protein] => 3-Oxodecanoyl-[acp]. Octanoyl-[acp] + Malonyl-[acyl-carrier protein] <=> 3-Oxodecanoyl-[acp] + CO2 + Acyl-carrier protein (R04960, EC 2.3.1.179, 2.3.1.85). Catalysed by fatty acid synthase, animal type: FASN; 3-oxoacyl-[acyl-carrier-protein] synthase II: OXSM.
14) 3-Oxodecanoyl-[acp] => (3R)-3-Hydroxydecanoyl-[acyl-carrier protein]. (3R)-3-Hydroxydecanoyl-[acyl-carrier protein] + NADP+ <=> 3-Oxodecanoyl-[acp] + NADPH (R04534, EC 2.3.1.85, 1.1.1.-). Catalysed by fatty acid synthase, animal type: FASN; carbonyl reductase 4 / 3-oxoacyl-[acyl-carrier protein] reductase beta subunit: CBR4.
15) (3R)-3-Hydroxydecanoyl-[acyl-carrier protein] => trans-Dec-2-enoyl-[acp]. (3R)-3-Hydroxydecanoyl-[acyl-carrier protein] <=> trans-Dec-2-enoyl-[acp] + H2O (R04535, EC 2.3.1.85, 4.2.1.-). Catalysed by fatty acid synthase, animal type: FASN; 3-hydroxyacyl-thioester dehydratase, animal type: 105884315, RPP14.
16) trans-Dec-2-enoyl-[acp] => Decanoyl-[acp]. Decanoyl-[acp] + NADP+ <=> trans-Dec-2-enoyl-[acp] + NADPH + H+ (R04962, EC 2.3.1.85, 1.3.1.-). Catalysed by fatty acid synthase, animal type: FASN; mitochondrial enoyl-[acyl-carrier protein] reductase / trans-2-enoyl-CoA reductase: MECR.
17) Decanoyl-[acp] + Malonyl-[acyl-carrier protein] => 3-Oxododecanoyl-[acp]. Decanoyl-[acp] + Malonyl-[acyl-carrier protein] <=> 3-Oxododecanoyl-[acp] + CO2 + Acyl-carrier protein (R04963, EC 2.3.1.179, 2.3.1.85). Catalysed by fatty acid synthase, animal type: FASN; 3-oxoacyl-[acyl-carrier-protein] synthase II: OXSM.
18) 3-Oxododecanoyl-[acp] => (3R)-3-Hydroxydodecanoyl-[acyl-carrier protein]. (3R)-3-Hydroxydodecanoyl-[acyl-carrier protein] + NADP+ <=> 3-Oxododecanoyl-[acp] + NADPH + H+ (R04964, EC 2.3.1.85, 1.1.1.-). Catalysed by fatty acid synthase, animal type: FASN; carbonyl reductase 4 / 3-oxoacyl-[acyl-carrier protein] reductase beta subunit: CBR4.
19) (3R)-3-Hydroxydodecanoyl-[acyl-carrier protein] => trans-Dodec-2-enoyl-[acp]. (3R)-3-Hydroxydodecanoyl-[acyl-carrier protein] <=> trans-Dodec-2-enoyl-[acp] + H2O (R04965, EC 2.3.1.85, 4.2.1.-). Catalysed by fatty acid synthase, animal type: FASN; 3-hydroxyacyl-thioester dehydratase, animal type: 105884315, RPP14.
20) trans-Dodec-2-enoyl-[acp] => Dodecanoyl-[acyl-carrier protein]. Dodecanoyl-[acyl-carrier protein] + NADP+ <=> trans-Dodec-2-enoyl-[acp] + NADPH + H+ (R04725, EC 2.3.1.85, 1.3.1.-). Catalysed by fatty acid synthase, animal type: FASN; mitochondrial enoyl-[acyl-carrier protein] reductase / trans-2-enoyl-CoA reductase: MECR.
21) Dodecanoyl-[acyl-carrier protein] + Malonyl-[acyl-carrier protein] => 3-Oxotetradecanoyl-[acp]. Dodecanoyl-[acyl-carrier protein] + Malonyl-[acyl-carrier protein] <=> 3-Oxotetradecanoyl-[acp] + CO2 + Acyl-carrier protein (R04726, EC 2.3.1.179, 2.3.1.85). Catalysed by fatty acid synthase, animal type: FASN; 3-oxoacyl-[acyl-carrier-protein] synthase II: OXSM.
22) 3-Oxotetradecanoyl-[acp] => (3R)-3-Hydroxytetradecanoyl-[acyl-carrier protein]. (3R)-3-Hydroxytetradecanoyl-[acyl-carrier protein] + NADP+ <=> 3-Oxotetradecanoyl-[acp] + NADPH + H+ (R04566, EC 2.3.1.85, 1.1.1.-). Catalysed by fatty acid synthase, animal type: FASN; carbonyl reductase 4 / 3-oxoacyl-[acyl-carrier protein] reductase beta subunit: CBR4.
23) (3R)-3-Hydroxytetradecanoyl-[acyl-carrier protein] => trans-Tetradec-2-enoyl-[acp]. (3R)-3-Hydroxytetradecanoyl-[acyl-carrier protein] <=> trans-Tetradec-2-enoyl-[acp] + H2O (R04568, EC 2.3.1.85, 4.2.1.-). Catalysed by fatty acid synthase, animal type: FASN; 3-hydroxyacyl-thioester dehydratase, animal type: 105884315, RPP14.
24) trans-Tetradec-2-enoyl-[acp] => Tetradecanoyl-[acp]. Tetradecanoyl-[acp] + NADP+ <=> trans-Tetradec-2-enoyl-[acp] + NADPH + H+ (R04967, EC 2.3.1.85, 1.3.1.-). Catalysed by fatty acid synthase, animal type: FASN; mitochondrial enoyl-[acyl-carrier protein] reductase / trans-2-enoyl-CoA reductase: MECR.
25) Tetradecanoyl-[acp] + Malonyl-[acyl-carrier protein] => 3-Oxohexadecanoyl-[acp]. Tetradecanoyl-[acp] + Malonyl-[acyl-carrier protein] <=> 3-Oxohexadecanoyl-[acp] + CO2 + Acyl-carrier protein (R04968, EC 2.3.1.179, 2.3.1.85). Catalysed by fatty acid synthase, animal type: FASN; 3-oxoacyl-[acyl-carrier-protein] synthase II: OXSM.
26) 3-Oxohexadecanoyl-[acp] => (3R)-3-Hydroxypalmitoyl-[acyl-carrier protein]. (3R)-3-Hydroxypalmitoyl-[acyl-carrier protein] + NADP+ <=> 3-Oxohexadecanoyl-[acp] + NADPH + H+ (R04543, EC 2.3.1.85, 1.1.1.-). Catalysed by fatty acid synthase, animal type: FASN; carbonyl reductase 4 / 3-oxoacyl-[acyl-carrier protein] reductase beta subunit: CBR4.
27) (3R)-3-Hydroxypalmitoyl-[acyl-carrier protein] => trans-Hexadec-2-enoyl-[acp]. (3R)-3-Hydroxypalmitoyl-[acyl-carrier protein] <=> trans-Hexadec-2-enoyl-[acp] + H2O (R04544, EC 2.3.1.85, 4.2.1.-). Catalysed by fatty acid synthase, animal type: FASN; 3-hydroxyacyl-thioester dehydratase, animal type: 105884315, RPP14.
28) trans-Hexadec-2-enoyl-[acp] => Hexadecanoyl-[acp]. Hexadecanoyl-[acp] + NADP+ <=> trans-Hexadec-2-enoyl-[acp] + NADPH + H+ (R04970, EC 2.3.1.85, 1.3.1.-). Catalysed by fatty acid synthase, animal type: FASN; mitochondrial enoyl-[acyl-carrier protein] reductase / trans-2-enoyl-CoA reductase: MECR.

beta-Oxidation (module M00087, complete in this genome):
1) Palmitoyl-CoA => trans-Hexadec-2-enoyl-CoA. Palmitoyl-CoA + FAD <=> trans-Hexadec-2-enoyl-CoA + FADH2 (R01279, EC 1.3.3.6, 1.3.8.7, 1.3.8.8, 1.3.8.9). Catalysed by acyl-CoA oxidase: 105858882, ACOX3 (105860240); acyl-CoA dehydrogenase: ACADM (105884073); long-chain-acyl-CoA dehydrogenase: ACADL (105863916); very long chain acyl-CoA dehydrogenase: ACADVL (105877978).
2) trans-Hexadec-2-enoyl-CoA <=> (S)-3-Hydroxyhexadecanoyl-CoA. (S)-3-Hydroxyhexadecanoyl-CoA <=> trans-Hexadec-2-enoyl-CoA + H2O (R04738, EC 4.2.1.17). Catalysed by enoyl-CoA hydratase: ECHS1 (105861490); enoyl-CoA hydratase / 3-hydroxyacyl-CoA dehydrogenase / 3,2-trans-enoyl-CoA isomerase: EHHADH (105863069); enoyl-CoA hydratase / long-chain 3-hydroxyacyl-CoA dehydrogenase: HADHA (105884363).
3) (S)-3-Hydroxyhexadecanoyl-CoA <=> 3-Oxopalmitoyl-CoA. (S)-3-Hydroxyhexadecanoyl-CoA + NAD+ <=> 3-Oxopalmitoyl-CoA + NADH + H+ (R04737, EC 1.1.1.211, 1.1.1.35). Catalysed by 3-hydroxyacyl-CoA dehydrogenase: HADH (105872330); enoyl-CoA hydratase / 3-hydroxyacyl-CoA dehydrogenase / 3,2-trans-enoyl-CoA isomerase: EHHADH; enoyl-CoA hydratase / long-chain 3-hydroxyacyl-CoA dehydrogenase: HADHA.
4) 3-Oxopalmitoyl-CoA <=> Tetradecanoyl-CoA + Acetyl-CoA. Tetradecanoyl-CoA + Acetyl-CoA <=> CoA + 3-Oxopalmitoyl-CoA (R03991, EC 2.3.1.16). Catalysed by acetyl-CoA acyltransferase 2: ACAA2 (105874245); acetyl-CoA acyltransferase: HADHB (105884366), 109731342; acetyl-CoA acyltransferase 1: ACAA1 (105866805).
5) Tetradecanoyl-CoA => trans-Tetradec-2-enoyl-CoA. Tetradecanoyl-CoA + FAD <=> trans-Tetradec-2-enoyl-CoA + FADH2 (R03990, EC 1.3.3.6, 1.3.8.7, 1.3.8.8, 1.3.8.9). Catalysed by acyl-CoA oxidase: 105858882, ACOX3; acyl-CoA dehydrogenase: ACADM; long-chain-acyl-CoA dehydrogenase: ACADL; very long chain acyl-CoA dehydrogenase: ACADVL.
6) trans-Tetradec-2-enoyl-CoA <=> (S)-3-Hydroxytetradecanoyl-CoA. (S)-3-Hydroxytetradecanoyl-CoA <=> trans-Tetradec-2-enoyl-CoA + H2O (R04740, EC 4.2.1.17). Catalysed by enoyl-CoA hydratase: ECHS1; enoyl-CoA hydratase / 3-hydroxyacyl-CoA dehydrogenase / 3,2-trans-enoyl-CoA isomerase: EHHADH; enoyl-CoA hydratase / long-chain 3-hydroxyacyl-CoA dehydrogenase: HADHA.
7) (S)-3-Hydroxytetradecanoyl-CoA <=> 3-Oxotetradecanoyl-CoA. (S)-3-Hydroxytetradecanoyl-CoA + NAD+ <=> 3-Oxotetradecanoyl-CoA + NADH (R04739, EC 1.1.1.211, 1.1.1.35). Catalysed by 3-hydroxyacyl-CoA dehydrogenase: HADH; enoyl-CoA hydratase / 3-hydroxyacyl-CoA dehydrogenase / 3,2-trans-enoyl-CoA isomerase: EHHADH; enoyl-CoA hydratase / long-chain 3-hydroxyacyl-CoA dehydrogenase: HADHA.
8) 3-Oxotetradecanoyl-CoA <=> Lauroyl-CoA + Acetyl-CoA. Lauroyl-CoA + Acetyl-CoA <=> CoA + 3-Oxotetradecanoyl-CoA (R03858, EC 2.3.1.16). Catalysed by acetyl-CoA acyltransferase 2: ACAA2; acetyl-CoA acyltransferase: HADHB, 109731342; acetyl-CoA acyltransferase 1: ACAA1.
9) Lauroyl-CoA => 2-trans-Dodecenoyl-CoA. Lauroyl-CoA + FAD <=> 2-trans-Dodecenoyl-CoA + FADH2 (R03857, EC 1.3.3.6, 1.3.8.7, 1.3.8.8). Catalysed by acyl-CoA oxidase: 105858882, ACOX3; acyl-CoA dehydrogenase: ACADM; long-chain-acyl-CoA dehydrogenase: ACADL.
10) 2-trans-Dodecenoyl-CoA <=> (S)-3-Hydroxydodecanoyl-CoA. (S)-3-Hydroxydodecanoyl-CoA <=> 2-trans-Dodecenoyl-CoA + H2O (R04170, EC 4.2.1.17). Catalysed by enoyl-CoA hydratase: ECHS1; enoyl-CoA hydratase / 3-hydroxyacyl-CoA dehydrogenase / 3,2-trans-enoyl-CoA isomerase: EHHADH; enoyl-CoA hydratase / long-chain 3-hydroxyacyl-CoA dehydrogenase: HADHA.
11) (S)-3-Hydroxydodecanoyl-CoA <=> 3-Oxododecanoyl-CoA. (S)-3-Hydroxydodecanoyl-CoA + NAD+ <=> 3-Oxododecanoyl-CoA + NADH + H+ (R04741, EC 1.1.1.211, 1.1.1.35). Catalysed by 3-hydroxyacyl-CoA dehydrogenase: HADH; enoyl-CoA hydratase / 3-hydroxyacyl-CoA dehydrogenase / 3,2-trans-enoyl-CoA isomerase: EHHADH; enoyl-CoA hydratase / long-chain 3-hydroxyacyl-CoA dehydrogenase: HADHA.
12) 3-Oxododecanoyl-CoA <=> Decanoyl-CoA + Acetyl-CoA. Decanoyl-CoA + Acetyl-CoA <=> CoA + 3-Oxododecanoyl-CoA (R04742, EC 2.3.1.16). Catalysed by acetyl-CoA acyltransferase 2: ACAA2; acetyl-CoA acyltransferase: HADHB, 109731342; acetyl-CoA acyltransferase 1: ACAA1.
13) Decanoyl-CoA => trans-Dec-2-enoyl-CoA. Decanoyl-CoA + FAD <=> trans-Dec-2-enoyl-CoA + FADH2 (R04754, EC 1.3.3.6, 1.3.8.7, 1.3.8.8). Catalysed by acyl-CoA oxidase: 105858882, ACOX3; acyl-CoA dehydrogenase: ACADM; long-chain-acyl-CoA dehydrogenase: ACADL.
14) trans-Dec-2-enoyl-CoA <=> (S)-Hydroxydecanoyl-CoA. (S)-Hydroxydecanoyl-CoA <=> trans-Dec-2-enoyl-CoA + H2O (R04744, EC 4.2.1.17). Catalysed by enoyl-CoA hydratase: ECHS1; enoyl-CoA hydratase / 3-hydroxyacyl-CoA dehydrogenase / 3,2-trans-enoyl-CoA isomerase: EHHADH; enoyl-CoA hydratase / long-chain 3-hydroxyacyl-CoA dehydrogenase: HADHA.
15) (S)-Hydroxydecanoyl-CoA <=> 3-Oxodecanoyl-CoA. (S)-Hydroxydecanoyl-CoA + NAD+ <=> 3-Oxodecanoyl-CoA + NADH + H+ (R04743, EC 1.1.1.211, 1.1.1.35). Catalysed by 3-hydroxyacyl-CoA dehydrogenase: HADH; enoyl-CoA hydratase / 3-hydroxyacyl-CoA dehydrogenase / 3,2-trans-enoyl-CoA isomerase: EHHADH; enoyl-CoA hydratase / long-chain 3-hydroxyacyl-CoA dehydrogenase: HADHA.
16) 3-Oxodecanoyl-CoA <=> Octanoyl-CoA + Acetyl-CoA. Octanoyl-CoA + Acetyl-CoA <=> CoA + 3-Oxodecanoyl-CoA (R03778, EC 2.3.1.16). Catalysed by acetyl-CoA acyltransferase 2: ACAA2; acetyl-CoA acyltransferase: HADHB, 109731342; acetyl-CoA acyltransferase 1: ACAA1.
17) Octanoyl-CoA => trans-Oct-2-enoyl-CoA. Octanoyl-CoA + FAD <=> trans-Oct-2-enoyl-CoA + FADH2 (R03777, EC 1.3.3.6, 1.3.8.7, 1.3.8.8). Catalysed by acyl-CoA oxidase: 105858882, ACOX3; acyl-CoA dehydrogenase: ACADM; long-chain-acyl-CoA dehydrogenase: ACADL.
18) trans-Oct-2-enoyl-CoA <=> (S)-3-Hydroxyoctanoyl-CoA. (S)-3-Hydroxyoctanoyl-CoA <=> trans-Oct-2-enoyl-CoA + H2O (R04746, EC 4.2.1.17). Catalysed by enoyl-CoA hydratase: ECHS1; enoyl-CoA hydratase / 3-hydroxyacyl-CoA dehydrogenase / 3,2-trans-enoyl-CoA isomerase: EHHADH; enoyl-CoA hydratase / long-chain 3-hydroxyacyl-CoA dehydrogenase: HADHA.
19) (S)-3-Hydroxyoctanoyl-CoA <=> 3-Oxooctanoyl-CoA. (S)-3-Hydroxyoctanoyl-CoA + NAD+ <=> 3-Oxooctanoyl-CoA + NADH + H+ (R04745, EC 1.1.1.211, 1.1.1.35). Catalysed by 3-hydroxyacyl-CoA dehydrogenase: HADH; enoyl-CoA hydratase / 3-hydroxyacyl-CoA dehydrogenase / 3,2-trans-enoyl-CoA isomerase: EHHADH; enoyl-CoA hydratase / long-chain 3-hydroxyacyl-CoA dehydrogenase: HADHA.
20) 3-Oxooctanoyl-CoA <=> Hexanoyl-CoA + Acetyl-CoA. Hexanoyl-CoA + Acetyl-CoA <=> CoA + 3-Oxooctanoyl-CoA (R04747, EC 2.3.1.16). Catalysed by acetyl-CoA acyltransferase 2: ACAA2; acetyl-CoA acyltransferase: HADHB, 109731342; acetyl-CoA acyltransferase 1: ACAA1.
21) Hexanoyl-CoA => trans-Hex-2-enoyl-CoA. Hexanoyl-CoA + FAD <=> trans-Hex-2-enoyl-CoA + FADH2 (R04751, EC 1.3.3.6, 1.3.8.1, 1.3.8.5, 1.3.8.7, 1.3.8.8). Catalysed by acyl-CoA oxidase: 105858882, ACOX3; butyryl-CoA dehydrogenase: ACADS (105866975); acyl-CoA dehydrogenase: ACADM; long-chain-acyl-CoA dehydrogenase: ACADL; short-chain 2-methylacyl-CoA dehydrogenase: ACADSB (105880343).
22) trans-Hex-2-enoyl-CoA <=> (S)-Hydroxyhexanoyl-CoA. (S)-Hydroxyhexanoyl-CoA <=> trans-Hex-2-enoyl-CoA + H2O (R04749, EC 4.2.1.17). Catalysed by enoyl-CoA hydratase: ECHS1; enoyl-CoA hydratase / 3-hydroxyacyl-CoA dehydrogenase / 3,2-trans-enoyl-CoA isomerase: EHHADH; enoyl-CoA hydratase / long-chain 3-hydroxyacyl-CoA dehydrogenase: HADHA.
23) (S)-Hydroxyhexanoyl-CoA <=> 3-Oxohexanoyl-CoA. (S)-Hydroxyhexanoyl-CoA + NAD+ <=> 3-Oxohexanoyl-CoA + NADH + H+ (R04748, EC 1.1.1.211, 1.1.1.35). Catalysed by 3-hydroxyacyl-CoA dehydrogenase: HADH; enoyl-CoA hydratase / 3-hydroxyacyl-CoA dehydrogenase / 3,2-trans-enoyl-CoA isomerase: EHHADH; enoyl-CoA hydratase / long-chain 3-hydroxyacyl-CoA dehydrogenase: HADHA.
